Glycolysis / Gluconeogenesis - Sinorhizobium meliloti AK83
KEGG pathway smk00010
Organism: Sinorhizobium meliloti AK83 (Prokaryotes > Bacteria > Alphaproteobacteria > Sinorhizobium)
Projected from a reference pathway through KEGG orthologs, so not all of it need apply to this organism.
Class: Metabolism > Carbohydrate metabolism

## Gluconeogenesis, oxaloacetate => fructose-6P (module M00003, complete in this genome)
Step 1: Oxaloacetate => Phosphoenolpyruvate. ATP + Oxaloacetate <=> ADP + Phosphoenolpyruvate + CO2 (R00341, EC 4.1.1.49). Catalysed by phosphoenolpyruvate carboxykinase (ATP): Sinme_3376.
Step 2: Phosphoenolpyruvate <=> 2-Phospho-D-glycerate. 2-Phospho-D-glycerate <=> Phosphoenolpyruvate + H2O (R00658, EC 4.2.1.11). Catalysed by enolase 1/2/3: Sinme_1243.
Step 3: 2-Phospho-D-glycerate <=> 3-Phospho-D-glycerate (R01518, EC 5.4.2.11). Catalysed by 2,3-bisphosphoglycerate-dependent phosphoglycerate mutase: Sinme_3492.
Step 4: 3-Phospho-D-glycerate <=> 3-Phospho-D-glyceroyl phosphate. ATP + 3-Phospho-D-glycerate <=> ADP + 3-Phospho-D-glyceroyl phosphate (R01512, EC 2.7.2.3). Catalysed by phosphoglycerate kinase: Sinme_2821.
Step 5: 3-Phospho-D-glyceroyl phosphate <=> D-Glyceraldehyde 3-phosphate. D-Glyceraldehyde 3-phosphate + Orthophosphate + NAD+ <=> 3-Phospho-D-glyceroyl phosphate + NADH + H+ (R01061, EC 1.2.1.12). Catalysed by glyceraldehyde 3-phosphate dehydrogenase (phosphorylating): Sinme_2819.
Step 6: D-Glyceraldehyde 3-phosphate <=> Glycerone phosphate (R01015, EC 5.3.1.1). Catalysed by triosephosphate isomerase (TIM): Sinme_1238.
Step 7: Glycerone phosphate + D-Glyceraldehyde 3-phosphate <=> D-Fructose 1,6-bisphosphate. D-Fructose 1,6-bisphosphate <=> Glycerone phosphate + D-Glyceraldehyde 3-phosphate (R01068, EC 4.1.2.13). Catalysed by fructose-bisphosphate aldolase, class I: Sinme_2822; fructose-bisphosphate aldolase, class II: Sinme_3973, Sinme_4846.
Step 8: D-Fructose 1,6-bisphosphate => D-Fructose 6-phosphate. D-Fructose 1,6-bisphosphate + H2O <=> D-Fructose 6-phosphate + Orthophosphate (R00762, EC 3.1.3.11). Catalysed by fructose-1,6-bisphosphatase I: Sinme_3970.

## Pyruvate oxidation, pyruvate => acetyl-CoA (module M00307, complete in this genome)
Step 1: Pyruvate + Thiamin diphosphate => 2-(alpha-Hydroxyethyl)thiamine diphosphate. Pyruvate + Thiamin diphosphate <=> 2-(alpha-Hydroxyethyl)thiamine diphosphate + CO2 (R00014, EC 1.2.4.1). Catalysed by pyruvate dehydrogenase E1 component subunit alpha: Sinme_1246; pyruvate dehydrogenase E1 component subunit beta: Sinme_1247.
Step 2: 2-(alpha-Hydroxyethyl)thiamine diphosphate + Enzyme N6-(lipoyl)lysine <=> [Dihydrolipoyllysine-residue acetyltransferase] S-acetyldihydrolipoyllysine + Thiamin diphosphate (R03270, EC 1.2.4.1). Catalysed by pyruvate dehydrogenase E1 component subunit alpha: Sinme_1246; pyruvate dehydrogenase E1 component subunit beta: Sinme_1247.
Step 3: [Dihydrolipoyllysine-residue acetyltransferase] S-acetyldihydrolipoyllysine <=> Acetyl-CoA + Enzyme N6-(dihydrolipoyl)lysine. Acetyl-CoA + Enzyme N6-(dihydrolipoyl)lysine <=> CoA + [Dihydrolipoyllysine-residue acetyltransferase] S-acetyldihydrolipoyllysine (R02569, EC 2.3.1.12). Catalysed by pyruvate dehydrogenase E2 component (dihydrolipoyllysine-residue acetyltransferase): Sinme_1248.
  Alternative to steps 1-3: Pyruvate => Acetyl-CoA. Pyruvate + CoA + NAD+ <=> Acetyl-CoA + CO2 + NADH + H+ (R00209, EC 1.2.1.104). Catalysed by pyruvate dehydrogenase E1 component subunit alpha: Sinme_1246; pyruvate dehydrogenase E1 component subunit beta: Sinme_1247; dihydrolipoyl dehydrogenase: Sinme_1251, Sinme_2991, Sinme_3101; pyruvate dehydrogenase E2 component (dihydrolipoyllysine-residue acetyltransferase): Sinme_1248.
Step 4: Enzyme N6-(dihydrolipoyl)lysine <=> Enzyme N6-(lipoyl)lysine. Enzyme N6-(dihydrolipoyl)lysine + NAD+ <=> Enzyme N6-(lipoyl)lysine + NADH + H+ (R07618, EC 1.8.1.4). Catalysed by dihydrolipoyl dehydrogenase: Sinme_1251, Sinme_2991, Sinme_3101.

## Glycolysis (Embden-Meyerhof pathway), glucose => pyruvate (module M00001, partly present)
Step 1: alpha-D-Glucose => alpha-D-Glucose 6-phosphate. ATP + alpha-D-Glucose <=> ADP + alpha-D-Glucose 6-phosphate (R01786, EC 2.7.1.2). Catalysed by glucokinase: Sinme_3489.
Step 2: alpha-D-Glucose 6-phosphate <=> D-Fructose 6-phosphate (R13199, EC 5.3.1.9). Catalysed by glucose-6-phosphate isomerase: Sinme_0121; glucose-6-phosphate isomerase, archaeal: Sinme_2605, Sinme_4567.
Step 3: D-Fructose 6-phosphate => D-Fructose 1,6-bisphosphate. Reaction R00756 or R05805. No gene is listed for this step.
Step 4: D-Fructose 1,6-bisphosphate <=> Glycerone phosphate + D-Glyceraldehyde 3-phosphate. Reaction R01068 (Sinme_2822, Sinme_3973, Sinme_4846), as in step 7 of module M00003.
Step 5: Glycerone phosphate <=> D-Glyceraldehyde 3-phosphate. Reaction R01015 (Sinme_1238), as in step 6 of module M00003.
Step 6: D-Glyceraldehyde 3-phosphate <=> 3-Phospho-D-glyceroyl phosphate. Reaction R01061 (Sinme_2819), as in step 5 of module M00003.
Step 7: 3-Phospho-D-glyceroyl phosphate <=> 3-Phospho-D-glycerate. Reaction R01512 (Sinme_2821), as in step 4 of module M00003.
Step 8: 3-Phospho-D-glycerate <=> 2-Phospho-D-glycerate. Reaction R01518 (Sinme_3492), as in step 3 of module M00003.
Step 9: 2-Phospho-D-glycerate <=> Phosphoenolpyruvate. Reaction R00658 (Sinme_1243), as in step 2 of module M00003.
Step 10: Phosphoenolpyruvate => Pyruvate. ATP + Pyruvate <=> ADP + Phosphoenolpyruvate (R00200, EC 2.7.1.40). Catalysed by pyruvate kinase: Sinme_2844.

## Further reactions
  alpha-D-Glucose <=> beta-D-Glucose (R01602, EC 5.1.3.3). Catalysed by aldose 1-epimerase: Sinme_3177, Sinme_5466.
  beta-D-Glucose => beta-D-Glucose 6-phosphate. ATP + beta-D-Glucose <=> ADP + beta-D-Glucose 6-phosphate (R01600, EC 2.7.1.2). Catalysed by glucokinase: Sinme_3489.
  alpha-D-Glucose 6-phosphate <=> beta-D-Glucose 6-phosphate (R02739, EC 5.3.1.9). Catalysed by glucose-6-phosphate isomerase: Sinme_0121; glucose-6-phosphate isomerase, archaeal: Sinme_2605, Sinme_4567.
  alpha-D-Glucose 6-phosphate <=> beta-D-Fructose 6-phosphate (R02740, EC 5.3.1.9). Catalysed by glucose-6-phosphate isomerase: Sinme_0121; glucose-6-phosphate isomerase, archaeal: Sinme_2605, Sinme_4567.
  D-Fructose 6-phosphate <=> D-Fructose 1,6-bisphosphate. Diphosphate + D-Fructose 6-phosphate <=> Orthophosphate + D-Fructose 1,6-bisphosphate (R00764, EC 2.7.1.90). Catalysed by diphosphate-dependent phosphofructokinase: Sinme_2170.
  Pyruvate <=> Phosphoenolpyruvate. ATP + Pyruvate + Orthophosphate <=> AMP + Phosphoenolpyruvate + Diphosphate (R00206, EC 2.7.9.1). Catalysed by pyruvate, orthophosphate dikinase: Sinme_0641, Sinme_5739.
  Acetate => Acetyl-CoA. ATP + Acetate + CoA <=> AMP + Diphosphate + Acetyl-CoA (R00235, EC 6.2.1.1). Catalysed by acetyl-CoA synthetase: Sinme_2686, Sinme_3318.
  Acetaldehyde <=> Acetate. Acetaldehyde + NAD+ + H2O <=> Acetate + NADH + H+ (R00710, EC 1.2.1.3). Catalysed by aldehyde dehydrogenase (NAD+): Sinme_2553, Sinme_4900, Sinme_5516, Sinme_6222.
  Acetaldehyde <=> Acetate. Acetaldehyde + NADP+ + H2O <=> Acetate + NADPH + H+ (R00711, EC 1.2.1.-). Catalysed by aldehyde dehydrogenase: Sinme_2396.
  Ethanol <=> Acetaldehyde. Ethanol + NADP+ <=> Acetaldehyde + NADPH + H+ (R00746, EC 1.1.1.2). Catalysed by alcohol dehydrogenase (NADP+): Sinme_2747.
  Ethanol <=> Acetaldehyde. Ethanol + NAD+ <=> Acetaldehyde + NADH + H+ (R00754, EC 1.1.1.1). Catalysed by alcohol dehydrogenase: Sinme_0680; S-(hydroxymethyl)glutathione dehydrogenase / alcohol dehydrogenase: Sinme_1188, Sinme_3996.
  D-Glucose 1-phosphate <=> alpha-D-Glucose 6-phosphate (R00959, EC 5.4.2.2). Catalysed by phosphoglucomutase: Sinme_2901.

## Modules complete in this genome
  Glycolysis, core module involving three-carbon compounds (M00002)
  Gluconeogenesis, oxaloacetate => fructose-6P (M00003)
  Pyruvate oxidation, pyruvate => acetyl-CoA (M00307)
